Enterobacter-Hormaechei (paromita98/RECONSTRUCTION-OF-GENOME-SCALE-METABOLIC-MODEL): tetrahydropteridine recycling
Organism: Enterobacter hormaechei
5 reactions and 1 gene.

- 4a-Hydroxytetrahydrobiopterin ⇌ H2O + Dihydrobiopterin in the cytosol. 4a-hydroxytetrahydrobiopterin hydro-lyase (EC 4.2.1.96), no gene assigned. MetaNetX MNXR109090.
- H+ + NADH + Dihydrobiopterin ⇌ NAD + Tetrahydrobiopterin in the cytosol. 5,6,7,8-tetrahydrobiopterin:NAD+ oxidoreductase (EC 1.5.1.34), encoded by NZ_CP035385_1_1149368_1148718. MetaNetX MNXR107172.
- H+ + NADPH + Dihydrobiopterin ⇌ NADP + Tetrahydrobiopterin in the cytosol. 5,6,7,8-tetrahydrobiopterin:NADP+ oxidoreductase (EC 1.5.1.34), encoded by NZ_CP035385_1_1149368_1148718. MetaNetX MNXR107173.
- NAD + Tetrahydropteridine ⇌ H+ + NADH + Dihydropteridine in the cytosol. 5,6,7,8-tetrahydropteridine:NAD+ oxidoreductase (EC 1.5.1.34), encoded by NZ_CP035385_1_1149368_1148718. KEGG R07354; MetaNetX MNXR97444.
- NADP + Tetrahydropteridine ⇌ H+ + NADPH + Dihydropteridine in the cytosol. 5,6,7,8-tetrahydropteridine:NADP+ oxidoreductase (EC 1.5.1.34), encoded by NZ_CP035385_1_1149368_1148718. KEGG R07355; MetaNetX MNXR97443.